AGORA 1.03 Staphylococcus hominis subsp. hominis C80: Inositol phosphate metabolism
Organism: Staphylococcus hominis subsp. hominis C80
3 reactions and 1 gene.

- Water + 1D-myo-inositol 1-phosphate(2-) -> myo-inositol + hydrogenphosphate in the cytosol. Myo-Inositol 1-Phosphatase (EC 3.1.3.25), encoded by g.1455.peg.576.
- Water + 1D-myo-inositol 3-phosphate(2-) -> myo-inositol + hydrogenphosphate in the cytosol. Myo-Inositol 3-Phosphatase (EC 3.1.3.25), encoded by g.1455.peg.576.
- Water + 1D-myo-inositol 4-phosphate(2-) -> myo-inositol + hydrogenphosphate in the cytosol. Myo-Inositol 4-Phosphatase (EC 3.1.3.25), encoded by g.1455.peg.576.